One subsystem of AGORA2 Klebsiella pneumoniae subsp pneumoniae KPNIH21, a genome-scale metabolic model of Klebsiella pneumoniae subsp pneumoniae KPNIH21, version 2.01: 7 reactions and 10 genes.
Reactions are grouped by the subsystem they have in other AGORA2 strains.

- Acetyl-CoA + cortisol <-> CoA + Hydrocortisone acetate in the cytoplasm. Acetyl-CoA:cortisol O-acetyltransferase, encoded by WP_002922426.1.
- 5alpha-Cholestan-3-one + NADP+ <-> 4-Cholesten-3-one + H+ + NADPH in the cytoplasm. 5alpha-cholestan-3-one:NADP+ delta7-oxidoreductase, encoded by WP_004151234.1.
- 25(S)-trihydroxycoprostanoyl-CoA + NAD+ <-> 3a,7a-Dihydroxy-5b-24-oxocholestanoyl-CoA + H+ + NADH in the cytoplasm. 3alpha,7alpha,24-trihydroxy-5beta-cholestanoyl-CoA oxidoreductase (NAD), encoded by WP_071526697.1 or KPNIH21_RS08150 or KPNIH21_RS24240.
- H2O + cholesterol ester <-> R total 2 position + cholesterol + H+ in the cytoplasm. cholesterol ester acylhydrolase, encoded by WP_002914112.1.
- 11-deoxycorticosterone <-> 20-Hydroxy-3-oxopregn-4-en-21-al in the cytoplasm. 11-Deoxycorticosterone ketol-isomerase, encoded by KPNIH21_RS02630 or WP_002915510.1.
- 20-hydroxycholesterol + H+ + NADPH + O2 -> 17Alpha,20Alpha-Dihydroxycholesterol + H2O + NADP+ in the cytoplasm. 20Alpha-Hydroxycholesterol, Hydrogen-Donor:Oxygen Oxidoreductase (17-Alpha-Hydroxylating) (EC 1.14.99.9), encoded by WP_000105636.1.
- 3beta-hydroxyandrost-5-en-17-one 3-sulfate(1-) + H2O -> 3beta-hydroxyandrost-5-en-17-one + H+ + sulfate in the cytoplasm. Steryl-Sulfatase (EC 3.1.6.2), encoded by KPNIH21_RS14220.

Subsystem: Steroid metabolism